One subsystem of AGORA2 Escherichia coli 900105 10e, a genome-scale metabolic model of Escherichia coli 900105 10e, version 2.01: 28 reactions and 17 genes.

1. oxidoreductase, EC 1.14.13.-
   2-Octaprenyl-3-methyl-6-methoxy-1,4-benzoquinone + Nicotinamide adenine dinucleotide phosphate - reduced + O2 => Water + Nicotinamide adenine dinucleotide phosphate + 2-Octaprenyl-3-methyl-5-hydroxy-6-methoxy-1,4-benzoquinone  (cytosol)
   Genes: 869695.4.129_16.peg

2. 3-demethylubiquinone-9 3-o-methyltransferase, EC 2.1.1.64
   S-Adenosyl-L-methionine + 2-Octaprenyl-3-methyl-5-hydroxy-6-methoxy-1,4-benzoquinone <=> S-Adenosyl-L-homocysteine + Ubiquinone-8  (cytosol)
   Genes: 869695.4.5758_11.peg or 869695.4.5758_11.peg

3. S-adenosylmethione,2-demthylmenaquinone methyltransferase (menaquinone 7)
   S-Adenosyl-L-homocysteine + Menaquinol 7 + Nicotinamide adenine dinucleotide phosphate => 2-Demethylmenaquinone 7 + S-Adenosyl-L-methionine + Nicotinamide adenine dinucleotide phosphate - reduced  (cytosol)

4. 1,4-dihydroxy-2-naphthoate polyprenyltransferase, EC 2.5.1.74
   2-Demethylmenaquinone 7 + Carbon dioxide + Nicotinamide adenine dinucleotide - reduced + Diphosphate => 1,4-Dihydroxy-2-naphthoate + all-trans-Heptaprenyl diphosphate + Nicotinamide adenine dinucleotide  (cytosol)

5. 1,4-dihydroxy-2-naphthoate octaprenyltransferase
   1,4-Dihydroxy-2-naphthoate + all-trans-Octaprenyl diphosphate => 2-Demethylmenaquinone 8 + Carbon dioxide + proton + Diphosphate  (cytosol)
   Genes: 869695.4.2049.peg

6. S-adenosylmethione:2-demthylmenaquinone methyltransferase (menaquinone 8)
   2-Demethylmenaquinone 8 + S-Adenosyl-L-methionine <=> S-Adenosyl-L-homocysteine + proton + Menaquinone 8  (cytosol)
   Genes: 869695.4.1939.peg

7. 1,4-dihydroxy-2-naphthoate octaprenyltransferase, EC 2.5.1.74
   1,4-Dihydroxy-2-naphthoate + proton + all-trans-Octaprenyl diphosphate => 2-Demethylmenaquinol 8 + Carbon dioxide + Diphosphate  (cytosol)

8. S-adenosylmethione:2-demthylmenaquinole methyltransferase (menaquinone 8), EC 2.1.1.163
   2-Demethylmenaquinol 8 + S-Adenosyl-L-methionine => S-Adenosyl-L-homocysteine + proton + Menaquinol 8  (cytosol)

9. 3-Dimethylubiquinonol 3-methyltransferase, EC 2.1.1.64
   2-Octaprenyl-3-methyl-5-hydroxy-6-methoxy-1,4-benzoquinol + S-Adenosyl-L-methionine => S-Adenosyl-L-homocysteine + proton + Ubiquinol-8  (cytosol)

10. 2-octaprenyl-6-hydroxyphenol methylase, EC 2.1.1.222, 2.1.1.64
   2-Octaprenyl-6-hydroxyphenol + S-Adenosyl-L-methionine => 2-Octaprenyl-6-methoxyphenol + S-Adenosyl-L-homocysteine + proton  (cytosol)
   Genes: 869695.4.5758_11.peg or 869695.4.5758_11.peg

11. 2-octaprenyl-6-methoxyphenol hydroxylase, EC 1.14.13.-
   2-Octaprenyl-6-methoxyphenol + O2 => 2-Octaprenyl-6-methoxy-1,4-benzoquinone + Water  (cytosol)
   Genes: 869695.4.2768.peg

12. 2-octaprenyl-6-methoxyphenol hydroxylase (anaerobic), EC 1.14.13.-
   2-Octaprenyl-6-methoxyphenol + 2 ATP + 3 Water + Nicotinamide adenine dinucleotide => 2-Octaprenyl-6-methoxy-1,4-benzoquinol + 2 ADP + 3 proton + Nicotinamide adenine dinucleotide - reduced + 2 hydrogenphosphate  (cytosol)

13. 2-Octaprenyl-6-methoxy-benzoquinol methylase, EC 2.1.1.201
   2-Octaprenyl-6-methoxy-1,4-benzoquinol + S-Adenosyl-L-methionine => 2-Octaprenyl-3-methyl-6-methoxy- 1,4-benzoquinol + S-Adenosyl-L-homocysteine + proton  (cytosol)

14. 2-Octaprenyl-3-methyl-6-methoxy-1,4-benzoquinol hydroxylase (anaerobic), EC 1.14.13.-
   2-Octaprenyl-3-methyl-6-methoxy- 1,4-benzoquinol + 2 ATP + 3 Water + Nicotinamide adenine dinucleotide => 2-Octaprenyl-3-methyl-5-hydroxy-6-methoxy-1,4-benzoquinol + 2 ADP + 3 proton + Nicotinamide adenine dinucleotide - reduced + 2 hydrogenphosphate  (cytosol)

15. Chorismate pyruvate lyase, EC 4.1.3.40
   chorismate => 4-hydroxybenzoate + Pyruvate  (cytosol)
   Genes: 869695.4.1513_1.peg

16. Hydroxybenzoate octaprenyltransferase, EC 2.5.1.39
   4-hydroxybenzoate + all-trans-Octaprenyl diphosphate => 3-Octaprenyl-4-hydroxybenzoate + Diphosphate  (cytosol)
   Genes: 869695.4.1512_4.peg

17. Octaprenyl-hydroxybenzoate decarboxylase, EC 4.1.1.-
   3-Octaprenyl-4-hydroxybenzoate + proton => 2-Octaprenylphenol + Carbon dioxide  (cytosol)
   Genes: 869695.4.1947_6.peg

18. R04987, EC 1.14.13.-
   2-Octaprenylphenol + proton + Nicotinamide adenine dinucleotide phosphate - reduced + O2 => 2-Octaprenyl-6-hydroxyphenol + Water + Nicotinamide adenine dinucleotide phosphate  (cytosol)
   Genes: 869695.4.2769.peg

19. 2-Octaprenylphenol hydroxylase (anaerobic)
   2-Octaprenylphenol + 2 ATP + 3 Water + Nicotinamide adenine dinucleotide => 2-Octaprenyl-6-hydroxyphenol + 2 ADP + 3 proton + Nicotinamide adenine dinucleotide - reduced + 2 hydrogenphosphate  (cytosol)

20. 2 succinyl 6 hydroxy 2 4 cyclohexadiene 1 carboxylate synthase, EC 4.2.99.20, 2.2.1.9
   2-Oxoglutarate + proton + Isochorismate <=> 2-Succinyl-6-hydroxy-2,4-cyclohexadiene-1-carboxylate + Carbon dioxide + Pyruvate  (cytosol)

21. O-succinylbenzoate-CoA synthase, EC 4.2.1.-
   2-Succinyl-6-hydroxy-2,4-cyclohexadiene-1-carboxylate => Water + o-Succinylbenzoate  (cytosol)
   Genes: 869695.4.5730.peg

22. o-succinylbenzoate-CoA ligase, EC 6.2.1.26
   ATP + Coenzyme A + o-Succinylbenzoate => AMP + Diphosphate + O-Succinylbenzoyl-CoA  (cytosol)
   Genes: 869695.4.5731.peg

23. 1,4-dihydroxy-2-naphthoyl-CoA synthase
   proton + O-Succinylbenzoyl-CoA => 1,4-Dihydroxy-2-naphthoyl-CoA + Water  (cytosol)
   Genes: EC900105_RS00305

24. 1,4-dihydroxy-2-naphthoyl-CoA hydrolase
   1,4-Dihydroxy-2-naphthoyl-CoA + Water => Coenzyme A + 1,4-Dihydroxy-2-naphthoate + proton  (cytosol)
   Genes: 869695.4.4478.peg

25. naphthoate synthase, EC 4.1.3.36
   O-Succinylbenzoyl-CoA => Coenzyme A + 1,4-Dihydroxy-2-naphthoate  (cytosol)
   Genes: 869695.4.5729.peg

26. isochorismate synthase, EC 5.4.99.6
   chorismate <=> Isochorismate  (cytosol)
   Genes: 869695.4.5726.peg

27. 2-succinyl-5-enolpyruvyl-6-hydroxy-3-cyclohexene-1-carboxylic-acid synthase, EC 2.2.1.9
   2-Oxoglutarate + proton + Isochorismate => 2-Succinyl-5-enolpyruvyl-6-hydroxy-3-cyclohexene-1-carboxylate + Carbon dioxide  (cytosol)
   Genes: 869695.4.5727.peg

28. 2-succinyl-6-hydroxy-2,4-cyclohexadiene-1-carboxylate synthase, EC 4.2.99.20
   2-Succinyl-5-enolpyruvyl-6-hydroxy-3-cyclohexene-1-carboxylate => 2-Succinyl-6-hydroxy-2,4-cyclohexadiene-1-carboxylate + Pyruvate  (cytosol)
   Genes: 869695.4.5728.peg

Subsystem: Ubiquinone and other terpenoid-quinone biosynthesis